Achromobacter xylosoxidans GCA_014490035.1 (cristalzucsd/Achromobacter_xylosoxidans): Transport, Outer Membrane Porin
Organism: Achromobacter xylosoxidans
86 reactions and 26 genes.
The model file names no subsystems; reactions are grouped by the subsystem or pathway that their identifiers have in BiGG, VMH, KEGG or MetaCyc, so a group may be only a fragment of its pathway.

1. Acetate transport via diffusion (extracellular to periplasm) (ACtex)
   Acetate [extracellular] <=> Acetate [periplasm]
   Genes: G_QNP84518__46__1 [QNP84518.1]

2. L-glutamate transport via diffusion (extracellular to periplasm) (GLUtex)
   L-Glutamate [extracellular] <=> L-Glutamate [periplasm]

3. Glycine transport via diffusion (extracellular to periplasm) (GLYtex)
   Glycine [extracellular] <=> Glycine [periplasm]

4. Glycerol transport via diffusion (extracellular to periplasm) (GLYCtex)
   Glycerol [extracellular] <=> Glycerol [periplasm]

5. Proton transport via diffusion (extracellular to periplasm) (Htex)
   H+ [extracellular] <=> H+ [periplasm]

6. H2O transport via diffusion (extracellular to periplasm) (H2Otex)
   H2O [extracellular] <=> H2O [periplasm]

7. D-galactonate transport via diffusion (extracellular to periplasm) (GALCTNtex)
   D-Galactonate [extracellular] <=> D-Galactonate [periplasm]
   Genes: G_QNP84124__46__1 [QNP84124.1] or G_QNP88433__46__1 [QNP88433.1]

8. D-glucosamine transport via diffusion (extracellular to periplasm) (GAMtex)
   D-Glucosamine [extracellular] <=> D-Glucosamine [periplasm]

9. Gamma-butyrobetaine transport via diffusion (extracellular to periplasm) (GBBTNtex)
   Gamma-butyrobetaine [extracellular] <=> Gamma-butyrobetaine [periplasm]
   Genes: G_QNP84572__46__1 [QNP84572.1]

10. L-lactate transport via diffusion (extracellular to periplasm) (L_LACtex)
   L-Lactate [extracellular] <=> L-Lactate [periplasm]

11. L-histidine transport via diffusion (extracellular to periplasm) (HIStex)
   L-Histidine [extracellular] <=> L-Histidine [periplasm]
   Genes: G_QNP85226__46__1 [QNP85226.1]

12. Hexanoate transport via diffusion (extracellular to periplasm) (HXAtex)
   Hexanoate (n-C6:0) [extracellular] <=> Hexanoate (n-C6:0) [periplasm]

13. Hypoxanthine transport via diffusion (extracellular to periplasm) (HYXNtex)
   Hypoxanthine [extracellular] <=> Hypoxanthine [periplasm]

14. L-isoleucine transport via diffusion (extracellular to periplasm) (ILEtex)
   L-Isoleucine [extracellular] <=> L-Isoleucine [periplasm]

15. Inositol transport via diffusion (extracellular to periplasm) (INSTtex)
   Myo-Inositol [extracellular] <=> Myo-Inositol [periplasm]
   Genes: G_QNP85230__46__1 [QNP85230.1]

16. Potassium transport via diffusion (extracellular to periplasm) (Ktex)
   Potassium [extracellular] <=> Potassium [periplasm]

17. D-gluconate transport via diffusion (extracellular to periplasm) (GLCNtex)
   D-Gluconate [extracellular] <=> D-Gluconate [periplasm]

18. L-glutamine transport via diffusion (extracellular to periplasm) (GLNtex)
   L-Glutamine [extracellular] <=> L-Glutamine [periplasm]

19. Oxygen transport via diffusion (extracellular to periplasm) (O2tex)
   O2 [extracellular] <=> O2 [periplasm]

20. L-aspartate transport via diffusion (extracellular to periplasm) (ASPtex)
   L-Aspartate [extracellular] <=> L-Aspartate [periplasm]

21. L-phenylalanine transport via diffusion (extracellular to periplasm) (PHEtex)
   L-Phenylalanine [extracellular] <=> L-Phenylalanine [periplasm]

22. Phosphate transport via diffusion (extracellular to periplasm) (PItex)
   Phosphate [extracellular] <=> Phosphate [periplasm]

23. L-lysine transport via diffusion (extracellular to periplasm) (LYStex)
   L-Lysine [extracellular] <=> L-Lysine [periplasm]

24. D-fructose transport via diffusion (extracellular to periplasm) (FRUtex)
   D-Fructose [extracellular] <=> D-Fructose [periplasm]

25. Fumarate transport via diffusion (extracellular to periplasm) (FUMtex)
   Fumarate [extracellular] <=> Fumarate [periplasm]

26. Iron (II) transport via diffusion (extracellular to periplasm) (FE2tex)
   Fe2+ [extracellular] <=> Fe2+ [periplasm]
   Genes: G_QNP86694__46__1 [QNP86694.1] or G_QNP84377__46__1 [QNP84377.1]

27. Nitrite transport via diffusion (extracellular to periplasm) (NO2tex)
   Nitrite [extracellular] <=> Nitrite [periplasm]
   Genes: G_QNP89103__46__1 [QNP89103.1] or G_QNP83301__46__1 [QNP83301.1]

28. Pantothenate transport via diffusion (extracellular to periplasm) (PNTOtex)
   (R)-Pantothenate [extracellular] <=> (R)-Pantothenate [periplasm]

29. Urea transport via diffusion (extracellular to periplasm) (UREAtex)
   Urea [extracellular] <=> Urea [periplasm]

30. L-valine transport via diffusion (extracellular to periplasm) (VALtex)
   L-Valine [extracellular] <=> L-Valine [periplasm]

31. Phosphonate transport via diffusion (extracellular to periplasm) (PPTtex)
   Phosphonate [extracellular] <=> Phosphonate [periplasm]
   Genes: G_QNP88377__46__1 [QNP88377.1]

32. L-serine transport via diffusion (extracellular to periplasm) (SERtex)
   L-Serine [extracellular] <=> L-Serine [periplasm]

33. Nitric oxide transport via diffusion (extracellular to periplasm) (NOtex)
   Nitric oxide [extracellular] <=> Nitric oxide [periplasm]

34. Nitrious oxide transport via diffusion (extracellular to periplasm) (N2Otex)
   Nitrous oxide [extracellular] <=> Nitrous oxide [periplasm]

35. Phenethylamine transport via diffusion (extracellular to periplasm) (PEAMNtex)
   Phenethylamine [extracellular] <=> Phenethylamine [periplasm]

36. Sulfite transport via diffusion (extracellular to periplasm) (SO3tex)
   Sulfite [extracellular] <=> Sulfite [periplasm]
   Genes: G_QNP87981__46__1 [QNP87981.1]

37. Sulfate transport via diffusion (extracellular to periplasm) (SO4tex)
   Sulfate [extracellular] <=> Sulfate [periplasm]

38. Succinate transport via diffusion (extracellular to periplasm) (SUCCtex)
   Succinate [extracellular] <=> Succinate [periplasm]

39. Citrate transport via diffusion (extracellular to periplasm) (CITtex)
   Citrate [extracellular] <=> Citrate [periplasm]
   Genes: G_QNP84694__46__1 [QNP84694.1]

40. L-methionine transport via diffusion (extracellular to periplasm) (METtex)
   L-Methionine [extracellular] <=> L-Methionine [periplasm]

41. Molybdate transport via diffusion (extracellular to periplasm) (MOBDtex)
   Molybdate [extracellular] <=> Molybdate [periplasm]
   Genes: G_QNP87219__46__1 [QNP87219.1]

42. Nickel transport via diffusion (extracellular to periplasm) (NI2tex)
   Nickel [extracellular] <=> Nickel [periplasm]

43. Nicotinic acid transport via diffusion (extracellular to periplasm) (NACtex)
   Nicotinate [extracellular] <=> Nicotinate [periplasm]

44. Ammonia transport via diffusion (extracellular to periplasm) (NH4tex)
   Ammonium [extracellular] <=> Ammonium [periplasm]

45. Hydrogen peroxide transport via diffusion (external) (H2O2tex)
   Hydrogen peroxide [extracellular] <=> Hydrogen peroxide [periplasm]

46. L-alanine transport via diffusion (extracellular to periplasm) (ALAtex)
   L-Alanine [extracellular] <=> L-Alanine [periplasm]

47. L-ascorbate transport via diffusion (extracellular to periplasm) (ASCBtex)
   L-Ascorbate [extracellular] <=> L-Ascorbate [periplasm]

48. Butyrate transport via diffusion (extracellular to periplasm) (BUTtex)
   Butyrate (n-C4:0) [extracellular] <=> Butyrate (n-C4:0) [periplasm]

49. Iron (III) transport via diffusion (extracellular to periplasm) (FE3tex)
   Iron (Fe3+) [extracellular] <=> Iron (Fe3+) [periplasm]

50. Magnesium (Mg+2) transport via diffusion (extracellular to periplasm) (MG2tex)
   Magnesium [extracellular] <=> Magnesium [periplasm]
   Genes: G_QNP87939__46__1 [QNP87939.1]

51. Zinc (Zn+2) transport via diffusion (extracellular to periplasm) (Zn2tex)
   Zinc [extracellular] <=> Zinc [periplasm]

52. Cadmium (Cd+2) transport via diffusion (extracellular to periplasm) (CD2tex)
   Cadmium [extracellular] <=> Cadmium [periplasm]
   Genes: G_QNP86771__46__1 [QNP86771.1]

53. CO2 transport via diffusion (extracellular to periplasm) (CO2tex)
   CO2 [extracellular] <=> CO2 [periplasm]

54. Cobalt (Co+2) transport via diffusion (extracellular to periplasm) (COBALT2tex)
   Co2+ [extracellular] <=> Co2+ [periplasm]

55. Cytosine transport via diffusion (extracellular to periplasm) (CSNtex)
   Cytosine [extracellular] <=> Cytosine [periplasm]

56. Xanthosine transport via diffusion (extracellular to periplasm) (XTSNtex)
   Xanthosine [extracellular] <=> Xanthosine [periplasm]
   Genes: G_QNP87999__46__1 [QNP87999.1]

57. L-cysteine transport via diffusion (extracellular to periplasm) (CYStex)
   L-Cysteine [extracellular] <=> L-Cysteine [periplasm]

58. H2s transport via diffusion (extracellular to periplasm) (H2Stex)
   Hydrogen sulfide [extracellular] <=> Hydrogen sulfide [periplasm]

59. CMP transport via diffusion (extracellular to periplasm) (CMPtex)
   CMP [extracellular] <=> CMP [periplasm]
   Genes: G_QNP87200__46__1 [QNP87200.1] or G_QNP87316__46__1 [QNP87316.1]

60. Copper (Cu+2) transport via diffusion (extracellular to periplasm) (CU2tex)
   Copper [extracellular] <=> Copper [periplasm]

61. Chloride (Cl-1) transport via diffusion (extracellular to periplasm) (CLtex)
   Chloride [extracellular] <=> Chloride [periplasm]

62. Manganese (Mn+2) transport via diffusion (extracellular to periplasm) (MNtex)
   Manganese [extracellular] <=> Manganese [periplasm]

63. O-Acetyl-L-serine transport via diffusion (extracellular to periplasm) (ACSERtex)
   O-Acetyl-L-serine [extracellular] <=> O-Acetyl-L-serine [periplasm]
   Genes: G_QNP85316__46__1 [QNP85316.1]

64. Malate transport via diffusion (extracellular to periplasm) (MALtex)
   L-Malate [extracellular] <=> L-Malate [periplasm]

65. Thiamine transport via diffusion (extracellular to periplasm) (THMtex)
   Thiamin [extracellular] <=> Thiamin [periplasm]

66. L-proline transport via diffusion (extracellular to periplasm) (PROtex)
   L-Proline [extracellular] <=> L-Proline [periplasm]

67. L-asparagine transport via diffusion (extracellular to periplasm) (ASNtex)
   L-Asparagine [extracellular] <=> L-Asparagine [periplasm]

68. Calcium (Ca+2) transport via diffusion (extracellular to periplasm) (CA2tex), EC 3.6.3.8
   Calcium [extracellular] <=> Calcium [periplasm]

69. D-Malate transport via diffusion (extracellular to periplasm) (MALDtex)
   D-Malate [extracellular] <=> D-Malate [periplasm]

70. Methanol transport via diffusion (extracellular to periplasm) (MEOHtex)
   Methanol [extracellular] <=> Methanol [periplasm]

71. Biotin transport via diffusion (extracellular to periplasm) (BTNtex)
   Biotin [extracellular] <=> Biotin [periplasm]
   Genes: G_QNP85369__46__1 [QNP85369.1]

72. Pyridoxal transport via diffusion (extracellular) (PYDXtex)
   Pyridoxal [extracellular] <=> Pyridoxal [periplasm]

73. Nitrate transport via diffusion (extracellular to periplasm) (NO3tex)
   Nitrate [extracellular] <=> Nitrate [periplasm]

74. Allantoin transport via diffusion (extracellular to periplasm) (ALLTNtex)
   Allantoin [extracellular] <=> Allantoin [periplasm]

75. Ornithine transport via diffusion (extracellular to periplasm) (ORNtex)
   Ornithine [extracellular] <=> Ornithine [periplasm]

76. (S)-Propane-1,2-diol transport via diffusion (extracellular to periplasm) (12PPDStex)
   (S)-Propane-1,2-diol [extracellular] <=> (S)-Propane-1,2-diol [periplasm]

77. Alpha-ketoglutarate transport via diffusion (extracellular to periplasm) (AKGtex)
   2-Oxoglutarate [extracellular] <=> 2-Oxoglutarate [periplasm]

78. Propionate transport via diffusion (PPAtex)
   Propionate (n-C3:0) [extracellular] <=> Propionate (n-C3:0) [periplasm]

79. L-threonine transport via diffusion (extracellular to periplasm) (THRtex)
   L-Threonine [extracellular] <=> L-Threonine [periplasm]

80. Acetoacetate transport via diffusion (extracellular to periplasm) (ACACtex)
   Acetoacetate [extracellular] <=> Acetoacetate [periplasm]

81. Pyruvate transport via diffusion (extracellular to periplasm) (PYRtex)
   Pyruvate [extracellular] <=> Pyruvate [periplasm]

82. L-galactonate transport via diffusion (extracellular to periplasm) (GALCTNLtex)
   L-Galactonate [extracellular] <=> L-Galactonate [periplasm]
   Genes: G_QNP88023__46__1 [QNP88023.1]

83. L-arabinose transport via diffusion (extracellular to periplasm) (ARBtex)
   L-Arabinose [extracellular] <=> L-Arabinose [periplasm]
   Genes: G_QNP84340__46__1 [QNP84340.1]

84. Meso-2,6-Diaminoheptanedioate transport via diffusion (extracellular to periplasm) (26DAHtex)
   Meso-2,6-Diaminoheptanedioate [extracellular] <=> Meso-2,6-Diaminoheptanedioate [periplasm]
   Genes: G_QNP83406__46__1 [QNP83406.1]

85. Quinate transport via diffusion (extracellular to periplasm) (QUIN2tex)
   Quinate [extracellular] <=> Quinate [periplasm]
   Genes: G_QNP86087__46__1 [QNP86087.1]

86. Adenine transport via diffusion (extracellular to periplasm) (ADEtex)
   Adenine [extracellular] <=> Adenine [periplasm]
   Genes: G_QNP87049__46__1 [QNP87049.1]

Genes: G_QNP84518__46__1, G_QNP84124__46__1, G_QNP88433__46__1, G_QNP84572__46__1, G_QNP85226__46__1, G_QNP85230__46__1, G_QNP86694__46__1, G_QNP84377__46__1, G_QNP89103__46__1, G_QNP83301__46__1, G_QNP88377__46__1, G_QNP87981__46__1, G_QNP84694__46__1, G_QNP87219__46__1, G_QNP87939__46__1, G_QNP86771__46__1, G_QNP87999__46__1, G_QNP87200__46__1, G_QNP87316__46__1, G_QNP85316__46__1, G_QNP85369__46__1, G_QNP88023__46__1, G_QNP84340__46__1, G_QNP83406__46__1, G_QNP86087__46__1, G_QNP87049__46__1